Path2Models BMID000000141368: Biosynthesis of ansamycins
Organism: Pelodictyon phaeoclathratiforme (strain DSM 5477 / BU-1)
1 reaction and 2 genes.
The model assigns no subsystems; reactions are grouped by the KEGG pathway of their KEGG reaction, so a group may be only a fragment of its pathway. Arrows are two-way because the pipeline did not curate directions.

- sedoheptulose 7-phosphate(2-) + 1-deoxy-1-imino-D-erythrose 4-phosphate ⇌ 3-amino-3-deoxy-D-fructose 6-phosphate + D-ribose 5-phosphate in the intracellular. sedoheptulose-7-phosphate:D-glyceraldehyde-3-phosphate glycolaldehydetransferase (EC 2.2.1.-, 2.2.1.1), encoded by Ppha_1173 or Ppha_1190. KEGG R06590.